One subsystem of 1496.5998.PATRIC.KEGGprot.bhi (csbl/cdifficile_diet_interactions), a genome-scale metabolic model of an organism or community that the file does not name: 72 reactions and 83 genes.
The model file names no subsystems; reactions are grouped by the subsystem or pathway that their identifiers have in BiGG, VMH, KEGG or MetaCyc, so a group may be only a fragment of its pathway.
Gene identifiers with a prefix, such as tth:TT_C1859, appear to be sequence matches in KEGG and can belong to other species.

- XppppX + H2O → XMP + XTP + H+ in the cytosol. P1,P4-Bis(5'-nucleosyl)-tetraphosphate nucleotidohydrolase (EC 3.6.1.17), encoded by tth:TT_C1859.
- H2O + XMP → Xanthosine + Phosphate in the cytosol. Xanthosine 5'-Phosphate Phosphohydrolase (EC 3.1.3.5), encoded by tco:Theco_1499 or cdf:CD630_25370 or cck:Ccar_23420 or caqu:CAQU_08040.
- H2O + Xanthosine ⇌ D-Ribose + XAN in the cytosol. RXN0-363 (EC 3.2.2.1, 3.2.2.8), encoded by cdc:CD196_1605.
- XAN + H2O + NAD ⇌ Urate + NADH + H+ in the cytosol. Xanthine Dehydrogenase (EC 1.1.1.204, 1.17.1.4), encoded by rob:CK5_30690 or ssm:Spirs_2729 or sgp:SpiGrapes_1153 or mta:Moth_1999 or azl:AZL_c04690.
- NADH + O2 + H+ + Urate → 5-Hydroxyisourate + H2O + NAD in the cytosol. Urate,Nadh:Oxygen Oxidoreductase (5-Hydroxyisourate Forming) (EC 1.14.13.113), encoded by kgy:EHF36_08190.
- HYXN + H2O + NAD ⇌ NADH + H+ + XAN in the cytosol. Hypoxanthine:Nad+ Oxidoreductase (EC 1.17.1.4), encoded by rob:CK5_30690 or ssm:Spirs_2729 or sgp:SpiGrapes_1153 or mta:Moth_1999 or azl:AZL_c04690.
- PRPP + XAN → PPi + H+ + XMP in the cytosol. Xmp:Pyrophosphate Phosphoribosyltransferase (EC 2.4.2.22, 2.4.2.8), encoded by cdf:CD630_32310 or esg:EsVE80_15250 or cdf:CD630_23300 or cdf:CD630_26910.
- H2O + NAD + IMP ⇌ NADH + H+ + XMP in the cytosol. IMP dehydrogenase (EC 1.1.1.205), encoded by mfs:MFS40622_0148 or mru:mru_1208 or mka:MK1600 or cdf:CD630_23350 or nir:NSED_00660.
- ATP + NH3 + XMP → PPi + AMP + 3 H+ + GMP in the cytosol. Gmp Synthetase (EC 6.3.4.1, 6.3.5.2), encoded by cdf:CD630_01980.
- H2O + GMP ⇌ Guanosine + Phosphate in the cytosol. 5'-AMP nucleotidase (EC 3.1.3.5), encoded by tco:Theco_1499 or cdf:CD630_25370 or cck:Ccar_23420 or caqu:CAQU_08040.
- H2O + Guanosine ⇌ Guanine + beta-D-Ribofuranose in the cytosol. Guanosine ribohydrolase (EC 3.2.2.1), encoded by cdc:CD196_1605.
- Guanine + PRPP → PPi + H+ + GMP in the cytosol. Diphosphate 5-Phospho-Alpha-D-Ribosyltransferase (EC 2.4.2.22, 2.4.2.7, 2.4.2.8), encoded by cdf:CD630_32310 or esg:EsVE80_15250 or cdf:CD630_27450 or syf:Synpcc7942_2454 or cdf:CD630_23300 or cdf:CD630_26910.
- ATP + H+ + GMP ⇌ ADP + GDP in the cytosol. Guanylate Kinase (EC 2.7.4.8), encoded by cdf:CD630_25880.
- Guanine + Ribose 1-phosphate → Phosphate + Guanosine in the cytosol. Purine Nucleoside Phosphorylase (EC 2.4.2.1, 2.4.2.15), encoded by cdf:CD630_16600 or ols:Olsu_1422 or cdc:CD196_1084.
- H2O + H+ + Guanine → NH3 + XAN in the cytosol. Guanine Deaminase (EC 3.5.4.3), encoded by cdf:CD630_16630.
- XAN + Ribose 1-phosphate → Phosphate + Xanthosine in the cytosol. Xanthosine:Orthophosphate Ribosyltransferase (EC 2.4.2.-, 2.4.2.1), encoded by cdf:CD630_16600 or ols:Olsu_1422 or cdc:CD196_1084.
- Guanine + deoxyribose-1-phosphate → Phosphate + Deoxyguanosine in the cytosol. Deoxyguanosine:orthophosphate ribosyltransferase (EC 2.4.2.1, 2.4.2.4), encoded by ols:Olsu_1422 or cdc:CD196_1084.
- H2O + Inosine ⇌ HYXN + beta-D-Ribofuranose in the cytosol. Inosinase (EC 3.2.2.1, 3.2.2.2), encoded by cdc:CD196_1605.
- PRPP + HYXN → PPi + H+ + IMP in the cytosol. Hypoxanthine Phosphoribosyltransferase (EC 2.4.2.8), encoded by cdf:CD630_32310 or cdf:CD630_26910.
- IMP + H2O ⇌ Phosphate + Inosine in the cytosol. 5'-AMP nucleotidase (EC 3.1.3.5, 3.1.3.99), encoded by tco:Theco_1499 or cdf:CD630_25370 or cck:Ccar_23420 or caqu:CAQU_08040.
- H2O + H+ + Adenosine ⇌ NH3 + Inosine in the cytosol. Adenosine Deaminase (EC 3.5.4.4), encoded by cdf:CD630_17470.
- GTP + L-Aspartate + IMP → Adenylosuccinate + Phosphate + GDP + 2 H+ in the cytosol. ADENYLOSUCCINATE-SYNTHASE-RXN (EC 6.3.4.4), encoded by cdf:CD630_36550.
- Adenylosuccinate ⇌ AMP + Fumarate in the cytosol. 6-N-(1,2-dicarboxyethyl)AMP AMP-lyase (EC 4.3.2.2), encoded by cdf:CD630_13340.
- SAICAR ⇌ Fumarate + AICAR in the cytosol. 6-N-(1,2-Dicarboxyethyl)Amp Amp-Lyase (EC 4.3.2.2), encoded by cdf:CD630_13340.
- 10-Formyltetrahydrofolate + AICAR ⇌ FAICAR + Tetrahydrofolate in the cytosol. 10-Formyltetrahydrofolate:5'-phosphoribosyl-5-amino-4- (EC 2.1.2.3), encoded by cdf:CD630_02230 or cdf:CD630_08410 or lld:P620_08300.
- 10-Formyltetrahydrofolate + GAR ⇌ H+ + Tetrahydrofolate + N-Formyl-GAR in the cytosol. Phosphoribosylglycinamide Formyltransferase (EC 2.1.2.2), encoded by cdf:CD630_02220.
- N-Formyl-GAR + H2O + ATP + L-Glutamine → ADP + Phosphate + L-Glutamate + H+ + 5'-Phosphoribosylformylglycinamidine in the cytosol. Phosphoribosylformylglycinamidine Synthase (EC 6.3.5.3), encoded by cdf:CD630_02250 or hco:LOKO_01542.
- 5'-Phosphoribosylformylglycinamidine + ATP ⇌ AIR + ADP + Phosphate + H+ in the cytosol. Phosphoribosylformylglycinamidine Cyclo-Ligase (EC 6.3.3.1), encoded by cdf:CD630_02210 or erm:EYR00_11420 or clt:CM240_2724.
- FAICAR → H2O + IMP in the cytosol. IMP 1,2-hydrolase (decyclizing) (EC 2.1.2.3, 3.5.4.10), encoded by cdf:CD630_02230 or cdf:CD630_08410 or lld:P620_08300.
- H2O + H+ + Adenine ⇌ NH3 + HYXN in the cytosol. Adenine aminohydrolase (EC 3.5.4.2), encoded by cdc:CD196_1740.
- HYXN + Ribose 1-phosphate → Phosphate + Inosine in the cytosol. Inosine:Phosphate Alpha-D-Ribosyltransferase (EC 2.4.2.1, 2.4.2.15), encoded by cdf:CD630_16600 or ols:Olsu_1422 or cdc:CD196_1084.
- HYXN + deoxyribose-1-phosphate → Phosphate + Deoxyinosine in the cytosol. Deoxyinosine:orthophosphate ribosyltransferase (EC 2.4.2.1, 2.4.2.4), encoded by ols:Olsu_1422 or cdc:CD196_1084.
- Deoxyadenosine + H2O + H+ ⇌ Deoxyinosine + NH3 in the cytosol. Deoxyadenosine Aminohydrolase (EC 3.5.4.4), encoded by cdf:CD630_17470.
- H2O + Adenosine ⇌ Adenine + beta-D-Ribofuranose in the cytosol. N-Ribosyladenine Ribohydrolase (EC 3.2.2.1, 3.2.2.7), encoded by cdc:CD196_1605.
- Adenine + PRPP → PPi + AMP + H+ in the cytosol. ADENPRIBOSYLTRAN-RXN (EC 2.4.2.7, 2.4.2.8), encoded by cdf:CD630_32310 or cdf:CD630_27450 or syf:Synpcc7942_2454 or cdf:CD630_26910.
- Phosphate + Adenosine ⇌ Adenine + Ribose 1-phosphate in the cytosol. Purine Nucleoside Phosphorylase (EC 2.4.2.1), encoded by cdf:CD630_16600 or ols:Olsu_1422 or cdc:CD196_1084.
- Adenine + deoxyribose-1-phosphate → Phosphate + Deoxyadenosine in the cytosol. Deoxyadenosine:orthophosphate ribosyltransferase (EC 2.4.2.1), encoded by ols:Olsu_1422 or cdc:CD196_1084.
- H2O + ATP + L-Glutamine + XMP → PPi + AMP + L-Glutamate + 3 H+ + GMP in the cytosol. GMP synthase (EC 6.3.5.2), encoded by cdf:CD630_01980.
- XTP + H2O → PPi + 2 H+ + XMP in the cytosol. XTP pyrophosphohydrolase (EC 3.6.1.-, 3.6.1.19, 3.6.1.66), encoded by cst:CLOST_0588 or ntr:B0W44_04475 or fat:DVK85_12320.
- GppppG + H2O → GTP + GMP + H+ in the cytosol. Bis(5'-Nucleosyl)-Tetraphosphatase (Asymmetrical) (EC 3.6.1.17), encoded by tth:TT_C1859.
- H2O + ATP → ADP + Phosphate + H+ in the cytosol. 3.6.4.9-RXN (EC 3.6.1.15, 3.6.1.3, 3.6.1.5), encoded by dvl:Dvul_0060 or cdf:CD630_21150 or csb:CLSA_c42790 or lacs:H4075_07010 or cia:BEN51_12455 or saf:SULAZ_1426 or ssg:Selsp_1416 or aaxa:NCTC10138_00241.
- H2O + AMP → Phosphate + Adenosine in the cytosol. 5'-Nucleotidase (EC 3.1.3.5), encoded by tco:Theco_1499 or cdf:CD630_25370 or cck:Ccar_23420 or caqu:CAQU_08040.
- dAMP + H2O → Phosphate + Deoxyadenosine in the cytosol. 2'-Deoxyadenosine 5'-monophosphate phosphohydrolase (EC 3.1.3.5), encoded by tco:Theco_1499 or cdf:CD630_25370 or cck:Ccar_23420 or caqu:CAQU_08040.
- ADPribose + H2O → AMP + 2 H+ + ribose-5-phosphate in the cytosol. Adp-Ribose Pyrophosphatase (EC 3.6.1.-, 3.6.1.13, 3.6.1.21), encoded by cdf:CD630_17650 or cdf:CD630_12200 or erwi:GN242_01520 or cac:CA_C1854 or mla:Mlab_0185.
- ApppA + H2O → ADP + AMP + H+ in the cytosol. Bis(5'-Adenosyl)-Triphosphatase (EC 3.6.1.29), encoded by kdi:Krodi_0287.
- 5'-Phosphoribosyl-4-carboxy-5-aminoimidazole → 5-phosphoribosyl-5-carboxyaminoimidazole + H+ in the cytosol. 5-carboxyamino-1-(5-phospho-D-ribosyl)imidazole carboxymutase (EC 5.4.99.18), encoded by cdf:CD630_02180 or apr:Apre_1105.
- APS + PPi → Sulfate + ATP in the cytosol. Sulfate Adenylyltransferase (EC 2.7.7.4), encoded by ebi:EbC_35320 or siw:GH266_22410 or cace:CACET_c13400 or dvn:HQ394_03370 or azz:DEW08_13305 or age:AA314_06455.
- ATP + GTP ⇌ Guanosine 5'-triphosphate,3'-diphosphate + AMP + 2 H+ in the cytosol. Gtp Diphosphokinase (EC 2.7.6.5), encoded by cdf:CD630_27440 or aqt:FN924_06445 or cdf:CD630_03450.
- H2O + Guanosine 5'-triphosphate,3'-diphosphate → Phosphate + H+ + Guanosine 3',5'-bis(diphosphate) in the cytosol. Guanosine-5'-Triphosphate,3'-Diphosphate Pyrophosphatase (EC 3.6.1.11, 3.6.1.40), encoded by tid:Thein_0147 or cdf:CD630_34910.
- Guanosine 3',5'-bis(diphosphate) + H2O → PPi + GDP in the cytosol. Guanosine-3',5'-bis(diphosphate) 3'-pyrophosphohydrolase (EC 3.1.7.2), encoded by cdf:CD630_27440.
- ATP + APS ⇌ 3-phosphoadenylylsulfate + ADP + H+ in the cytosol. Adenylylsulfate Kinase (EC 2.7.1.25), encoded by siw:GH266_22410 or cace:CACET_c13400 or dvn:HQ394_03370 or azz:DEW08_13305 or age:AA314_06455.
- ATP + APS → Sulfate + H+ + AppppA in the cytosol. APS:ATP adenylyltransferase (EC 2.7.7.53), encoded by mets:DK389_12320.
- AppppA + H2O ⇌ AMP + ATP + H+ in the cytosol. P1,P4-Bis(5'-Adenosyl)-Tetraphosphate Adenylohydrolase (EC 3.6.1.17, 3.6.1.61), encoded by tth:TT_C1859 or dpd:Deipe_3189.
- ATP + ADP → Phosphate + H+ + AppppA in the cytosol. ADP:ATP adenylyltransferase (EC 2.7.7.53), encoded by mets:DK389_12320.
- ATP + L-Aspartate + 5'-Phosphoribosyl-4-carboxy-5-aminoimidazole → SAICAR + ADP + Phosphate + 2 H+ in the cytosol. Phosphoribosylaminoimidazole-Succinocarboxamide Synthetase (EC 6.3.2.6), encoded by cdf:CD630_04890 or cdf:CD630_02190.
- 2',3'-Cyclic GMP + H2O ⇌ Gp + H+ in the cytosol. 2',3'-Cyclic GMP 3'-nucleotidohydrolase (EC 3.1.4.16), encoded by psor:RSJ16_04585 or cck:Ccar_23420 or psor:RSJ16_04590.
- H2O + Gp → Phosphate + Guanosine in the cytosol. 3'-nucleotidase (GMP) (EC 3.1.3.6), encoded by psor:RSJ16_04585 or cck:Ccar_23420 or psor:RSJ16_04590.
- 2',3'-Cyclic AMP + H2O ⇌ 3'-AMP + H+ in the cytosol. 2',3'-Cyclic AMP 3'-nucleotidohydrolase (EC 3.1.4.16), encoded by psor:RSJ16_04585 or cck:Ccar_23420 or psor:RSJ16_04590.
- H2O + 3'-AMP → Phosphate + Adenosine in the cytosol. 3'-Adenosine monophosphate phosphohydrolase (EC 3.1.3.6), encoded by psor:RSJ16_04585 or cck:Ccar_23420 or psor:RSJ16_04590.
- H2O + L-Glutamine + PRPP → PPi + L-Glutamate + H+ + 5-Phosphoribosylamine in the cytosol. Glutamine Ribosylpyrophosphate 5-Phosphate Amidotransferase (EC 2.4.2.14), encoded by cdf:CD630_02200.
- 5-Phosphoribosylamine + ATP + Glycine → GAR + ADP + Phosphate + H+ in the cytosol. Phosphoribosylglycinamide Synthetase (EC 6.3.4.13), encoded by cdf:CD630_02240.
- 5-Amino-4-imidazolecarboxyamide + PRPP → AICAR + PPi + H+ in the cytosol. 1-(5'-Phosphoribosyl)-5-Amino-4-Imidazolecarboxamide:Pyrophosphate Phosphoribosyltransferase (EC 2.4.2.7), encoded by cdf:CD630_27450 or syf:Synpcc7942_2454.
- ATP + H+ + dAMP ⇌ ADP + dADP in the cytosol. Atp:Damp Phosphotransferase (EC 2.7.4.11, 2.7.4.3), encoded by cdc:CD196_0100.
- Phosphoenolpyruvate + H+ + dADP ⇌ Pyruvate + dATP in the cytosol. dATP:pyruvate 2-O-phosphotransferase (EC 2.7.1.40), encoded by cdf:CD630_33940.
- ATP + AMP + H+ ⇌ 2 ADP in the cytosol. Adenylokinase (EC 2.7.4.3), encoded by cdc:CD196_0100.
- dITP + H2O → dIMP + PPi + 2 H+ in the cytosol. 2'-Deoxyinosine-5'-triphosphate pyrophosphohydrolase (EC 3.6.1.-, 3.6.1.19), encoded by cst:CLOST_0588 or ntr:B0W44_04475 or fat:DVK85_12320.
- H2O + GTP → PPi + 2 H+ + GMP in the cytosol. GTP diphosphohydrolase (diphosphate-forming) (EC 3.6.1.19, 3.6.1.8), encoded by cst:CLOST_0588 or ntr:B0W44_04475 or fat:DVK85_12320.
- H2O + dGTP → PPi + 2 H+ + dGMP in the cytosol. 2'-Deoxyguanosine 5'-triphosphate diphosphohydrolase (EC 3.6.1.-, 3.6.1.19), encoded by cst:CLOST_0588 or ntr:B0W44_04475 or fat:DVK85_12320.
- dGMP + H2O → Deoxyguanosine + Phosphate in the cytosol. 2'-Deoxyguanosine 5'-monophosphate phosphohydrolase (EC 3.1.3.5), encoded by tco:Theco_1499 or cdf:CD630_25370 or cck:Ccar_23420 or caqu:CAQU_08040.
- ATP + H+ + dGMP ⇌ ADP + dGDP in the cytosol. Dgmp Phosphotransferase (EC 2.7.4.12, 2.7.4.8), encoded by cdf:CD630_25880.
- H2O + ITP → PPi + 2 H+ + IMP in the cytosol. Inosine 5'-triphosphate pyrophosphohydrolase (EC 3.6.1.-, 3.6.1.19, 3.6.1.8), encoded by cst:CLOST_0588 or ntr:B0W44_04475 or fat:DVK85_12320.
- Allantoate + H2O + 2 H+ ⇌ Ureidoglycine + CO2 + NH3 in the cytosol. Allantoate deiminase (EC 3.5.3.9), encoded by cdc:CD196_1897.

Subsystem: Purine metabolism